One subsystem of 227945.7 (emmamglass/ProbioticsAndWomensHealth), a genome-scale metabolic model of Lactobacillus ultunensis: 3 reactions and 1 gene.
The model file names no subsystems; reactions are grouped by the subsystem or pathway that their identifiers have in BiGG, VMH, KEGG or MetaCyc, so a group may be only a fragment of its pathway.
The model names genes by KEGG entries, such as ttz:FHG85_10700. These are probably homologs, not this organism's own genes.

reaction | equation | compartment | EC | gene rule | PMID
rxn07804 | Trinitrotoluene + 2 NADPH + 2 H+ <-> 4-Hydroxylamino-2,6-dinitrotoluene + H2O + 2 NADP | cytosol | 1.-.-.- | ttz:FHG85_10700 | -
rxn07807 | 2 NADH + 2 H+ + Trinitrotoluene <-> H2O + 2 NAD + 4-Hydroxylamino-2,6-dinitrotoluene | cytosol | 1.-.-.- | ttz:FHG85_10700 | -
rxn07832 | 2 NADH + 2 H+ + Trinitrotoluene <-> 2-Hydroxylamino-4,6-dinitrotoluene + H2O + 2 NAD | cytosol | 1.-.-.- | ttz:FHG85_10700 | -

Subsystem: Nitrotoluene degradation